Arginine and proline metabolism in Prevotella melaninogenica ATCC 25845
Subsystem of Prevotella melaninogenica ATCC 25845 (cgj-tang/MAMBO_MCMC_run), a genome-scale metabolic model of Prevotella melaninogenica ATCC 25845. It holds 16 reactions and 14 genes.
The model file names no subsystems; reactions are grouped by the subsystem or pathway that their identifiers have in BiGG, VMH, KEGG or MetaCyc, so a group may be only a fragment of its pathway.

1. 1-Pyrroline-4-hydroxy-2-carboxylate aminohydrolase (decyclizing), EC 3.5.4.22
   1-Pyrroline-4-hydroxy-2-carboxylate + H2O + H+ <=> 2,5-Dioxopentanoate + Ammonium  (cytosol)
   Genes: g.2241.peg.605

2. Aminobutyraldehyde dehydrogenase, EC 1.2.1.19
   4-Aminobutanal + H2O + NAD+ => 4-Aminobutanoate + 2 H+ + NADH  (cytosol)
   Genes: g.2241.peg.521

3. arginine decarboxylase, EC 4.1.1.19
   L-argininium(1+) + H+ => agmatinium(2+) + CO2  (cytosol)
   Genes: g.2241.peg.379

4. Agmantine deiminase, EC 3.5.3.12
   agmatinium(2+) + H2O => N-Carbamoylputrescine + Ammonium  (cytosol)
   Genes: g.2241.peg.2301

5. carbamoyl-phosphate synthase (glutamine-hydrolysing), EC 6.3.5.5
   2 ATP + L-glutamine + H2O + Bicarbonate => 2 ADP + Carbamoyl phosphate + L-glutamate(1-) + 2 H+ + phosphate  (cytosol)
   Genes: 553174.3.peg.2219 and 553174.3.peg.2220

6. N-acetylornithine carbamoyltransferase, EC 2.1.3.9
   N(2)-acetyl-L-ornithine + Carbamoyl phosphate => N-Acetyl-L-citrulline + phosphate  (cytosol)
   Genes: g.2241.peg.639

7. N-succinyl-L-ornithine transcarbamylase, EC 2.1.3.11
   Carbamoyl phosphate + N2-Succinyl-L-ornithine => phosphate + N-succinyl-L-citrulline  (cytosol)

8. N-succinyl-L-citrulline desuccinylase (spontaneous)
   H2O + N-succinyl-L-citrulline => L-citrulline + H+ + Succinate  (cytosol)

9. putative succinylornthine synthesis (hypothetical reaction)
   Ornithine + Succinate => H2O + N2-Succinyl-L-ornithine  (cytosol)

10. L-erythro-4-Hydroxyglutamate:2-oxoglutarate aminotransferase, EC 2.6.1.1
   2-Oxoglutarate + erythro-4-hydroxy-L-glutamate(1-) => 4-hydroxy-2-oxoglutarate(2-) + L-glutamate(1-)  (cytosol)
   Genes: g.2241.peg.1134 or g.2241.peg.391

11. L-glutamate 5-semialdehyde dehydratase (spontaneous), EC 2.4.1.38
   L-Glutamate 5-semialdehyde => 1-Pyrroline-5-carboxylate + H2O + H+  (cytosol)
   Genes: Unknown

12. Gamma-glutamyl-gamma aminobutyric acid dehydrogenase, NAD, EC 1.2.1.-
   gamma-glutamyl-gamma-butyraldehyde + H2O + NAD+ <=> gamma-glutamyl-gamma aminobutyric acid + 2 H+ + NADH  (cytosol)
   Genes: g.2241.peg.521

13. methylthioadenosine nucleosidase, EC 3.2.2.16
   5-Methylthioadenosine + H2O => 5-Methylthio-D-ribose + Adenine  (cytosol)
   Genes: g.2241.peg.1416 and g.2241.peg.1416

14. Ornithine Decarboxylase, EC 4.1.1.17
   H+ + Ornithine => CO2 + Putrescine  (cytosol)
   Genes: g.2241.peg.347 or g.2241.peg.2307

15. Spermidine acetyltransferase, EC 2.3.1.57
   Acetyl-CoA + Spermidine => N(1)-acetylspermidinium(2+) + CoA + H+  (cytosol)
   Genes: g.2241.peg.1535

16. Spermidine acetyltransferase (N8), EC 2.3.1.57
   Acetyl-CoA + Spermidine => CoA + H+ + N(8)-acetylspermidinium(2+)  (cytosol)
   Genes: g.2241.peg.1535